One subsystem of filtered-Reactions.tbl (DriesClose/Validation-PaRMMoSaHN), a genome-scale metabolic model of an organism or community that the file does not name: 8 reactions and 6 genes.

- 2 Acetyl-CoA <-> CoA + Acetoacetyl-CoA in the cytosol. Acetyl-CoA:acetyl-CoA C-acetyltransferase (EC 2.3.1.16, 2.3.1.9), encoded by MAHDIM_08525 or MAHDIM_10125.
- H2O + Acetyl-CoA + Acetoacetyl-CoA -> H+ + CoA + HMG-CoA in the cytosol. acetyl-CoA:acetoacetyl-CoA C-acetyltransferase (thioester-hydrolysing, carboxymethyl-forming) (EC 2.3.3.10, 4.1.3.5), encoded by MAHDIM_08530.
- 2 H+ + 2 NADPH + HMG-CoA -> 2 NADP + CoA + Mevalonic acid in the cytosol. (R)-Mevalonate:NADP+ oxidoreductase (CoA acylating) (EC 1.1.1.34), encoded by MAHDIM_08520.
- ATP + Mevalonic acid -> H+ + ADP + 5-phosphomevalonate in the cytosol. ATP:(R)-mevalonate 5-phosphotransferase (EC 2.7.1.36), encoded by MAHDIM_02650.
- Acetyl-CoA + Butyryl-CoA <-> CoA + 3-Oxohexanoyl-CoA in the cytosol. butanoyl-CoA:acetyl-CoA C-butanoyltransferase (EC 2.3.1.9, 2.3.1.16), encoded by MAHDIM_08525 or MAHDIM_10125.
- Isopentenyl phosphate <-> DMAP in the cytosol. Isopentenyl phosphate isomerase (EC 5.3.3.2), encoded by MAHDIM_02665.
- H+ + ATP + Isopentenyl phosphate <-> ADP + Isopentenyldiphosphate in the cytosol. isopentenyl phosphate kinase (EC 2.7.4.26), no gene assigned.
- Isopentenyldiphosphate <-> DMAPP in the cytosol. Isopentenyl-diphosphate delta3-delta2-isomerase (EC 5.3.3.2), encoded by MAHDIM_02665.

Genes: MAHDIM_08525, MAHDIM_10125, MAHDIM_02665, MAHDIM_08530, MAHDIM_08520, MAHDIM_02650

Subsystem: mevalonate pathway II (archaea)